Cardiolipin Biosynthesis CL(10:0/17:0/a-17:0/20:0) (SMP0178490)

Organism: Homo sapiens
Category: Metabolic

Description:
Cardiolipin (CL) is an important component of the inner mitochondrial membrane where it constitutes about 20% of the total lipid composition. It is essential for the optimal function of numerous enzymes that are involved in mitochondrial energy metabolism (Wikipedia). Cardiolipin biosynthesis occurs mainly in the mitochondria, but there also exists an alternative synthesis route for CDP-diacylglycerol that takes place in the endoplasmic reticulum. This second route may supplement this pathway. All membrane-localized enzymes are coloured dark green in the image. First, dihydroxyacetone phosphate (or glycerone phosphate) from glycolysis is used by the cytosolic enzyme glycerol-3-phosphate dehydrogenase [NAD(+)] to synthesize sn-glycerol 3-phosphate. Second, the mitochondrial outer membrane enzyme glycerol-3-phosphate acyltransferase esterifies an acyl-group to the sn-1 position of sn-glycerol 3-phosphate to form 1-acyl-sn-glycerol 3-phosphate (lysophosphatidic acid or LPA). Third, the enzyme 1-acyl-sn-glycerol-3-phosphate acyltransferase converts LPA into phosphatidic acid (PA or 1,2-diacyl-sn-glycerol 3-phosphate) by esterifying an acyl-group to the sn-2 position of the glycerol backbone. PA is then transferred to the inner mitochondrial membrane to continue cardiolipin synthesis. Fourth, magnesium-dependent phosphatidate cytidylyltransferase catalyzes the conversion of PA into CDP-diacylglycerol. Fifth, CDP-diacylglycerol--glycerol-3-phosphate 3-phosphatidyltransferase synthesizes phosphatidylglycerophosphate (PGP). Sixth, phosphatidylglycerophosphatase and protein-tyrosine phosphatase dephosphorylates PGP to form phosphatidylglycerol (PG). Last, cardiolipin synthase catalyzes the synthesis of cardiolipin by transferring a phosphatidyl group from a second CDP-diacylglycerol to PG. It requires a divalent metal cation cofactor.

References:
PMID 16678169, PMID 21173190, PMID 22409430, PMID 18238778, PMID 16460752, PMID 24549054, PMID 7772607, PMID 14702039, PMID 17974005